Lysine biosynthesis in Kineococcus radiotolerans (strain ATCC BAA-149 / DSM 14245 / SRS30216)
Subsystem of Path2Models BMID000000140563, a genome-scale metabolic model of Kineococcus radiotolerans (strain ATCC BAA-149 / DSM 14245 / SRS30216). It holds 16 reactions and 27 genes.
The model assigns no subsystems; reactions are grouped by the KEGG pathway of their KEGG reaction, so a group may be only a fragment of its pathway. Arrows are two-way because the pipeline did not curate directions.

1. ATP:L-aspartate 4-phosphotransferase (MNXR861_i), EC 2.7.2.4
   ATP + L-aspartate(1-) ⇌ 4-phosphonato-L-aspartic acid(2-) + ADP  (intracellular)
   Genes: Krad_0463 or MetaCyc_GI4N_1782_MONOMER
   KEGG R00480

2. L-Aspartate-4-semialdehyde:NADP+ oxidoreductase (phosphorylating) (MNXR832_i), EC 1.2.1.11
   H(+) + 4-phosphonato-L-aspartic acid(2-) + NADPH ⇌ L-aspartate 4-semialdehyde + NADP(+) + phosphate  (intracellular)
   Genes: Krad_0462 or MetaCyc_GI4N_1783_MONOMER
   KEGG R02291

3. L-Homoserine:NAD+ oxidoreductase (MNXR3044_i), EC 1.1.1.3
   H(+) + NADH(2-) + L-aspartate 4-semialdehyde ⇌ L-homoserine zwitterion + NAD(+)  (intracellular)
   Genes: Krad_1252
   KEGG R01773

4. L-homoserine:NADP+ oxidoreductase (MNXR3045_i), EC 1.1.1.3
   H(+) + L-aspartate 4-semialdehyde + NADPH ⇌ L-homoserine zwitterion + NADP(+)  (intracellular)
   Genes: Krad_1252 or MetaCyc_GI4N_976_MONOMER
   KEGG R01775

5. 2,3,4,5-Tetrahydrodipicolinate:NADP+ oxidoreductase (MNXR1556_i), EC 1.3.1.26
   H(+) + NADPH + (S)-2,3-dihydrodipicolinate ⇌ (S)-2,3,4,5-tetrahydrodipicolinate(2-) + NADP(+)  (intracellular)
   Genes: Krad_1468
   KEGG R04199

6. 2,3,4,5-Tetrahydrodipicolinate:NAD+ oxidoreductase (MNXR15595_i), EC 1.3.1.26
   H(+) + NADH(2-) + (S)-2,3-dihydrodipicolinate ⇌ (S)-2,3,4,5-tetrahydrodipicolinate(2-) + NAD(+)  (intracellular)
   Genes: Krad_1468
   KEGG R04198

7. Succinyl-CoA:2,3,4,5-tetrahydropyridine-2,6-dicarboxylate N-succinyltransferase (MNXR5036_i), EC 2.3.1.117
   H2O + (S)-2,3,4,5-tetrahydrodipicolinate(2-) + succinyl-CoA(5-) ⇌ CoA + L-2-succinylamino-6-oxoheptanedioate(3-)  (intracellular)
   Genes: Krad_1142
   KEGG R04365

8. N-Succinyl-L-2,6-diaminoheptanedioate:2-oxoglutarate amino-transferase (MNXR32377_i), EC 2.6.1.17
   L-2-succinylamino-6-oxoheptanedioate(3-) + L-glutamate ⇌ N-(3-carboxylatopropionyl)-LL-2,6-diaminopimelate(2-) + 2-oxoglutarate  (intracellular)
   Genes: Krad_1414 or MetaCyc_GI4N_1092_MONOMER
   KEGG R04475

9. N-Succinyl-LL-2,6-diaminoheptanedioate amidohydrolase (MNXR4792_i), EC 3.5.1.18
   succinate(2-) + (2S,6S)-2,6-diaminopimelic acid dizwitterion ⇌ N-(3-carboxylatopropionyl)-LL-2,6-diaminopimelate(2-) + H2O  (intracellular)
   Genes: Krad_1143 or MetaCyc_GI4N_47_MONOMER or MetaCyc_GI4N_1088_MONOMER
   KEGG R02734

10. R04336 (MNXR15641_i), EC 3.5.99.-
   H(+) + H2O + (S)-2,3,4,5-tetrahydrodipicolinate(2-) ⇌ (S)-2-amino-6-oxopimelate  (intracellular)
   KEGG R04336

11. L-aspartate-4-semialdehyde hydro-lyase [adding pyruvate and cyclizing; (2S,4S)-4-hydroxy-2,3,4,5-tetrahydrodipicolinate-forming] (MNXR61396_i), EC 4.3.3.-, 4.3.3.7
   pyruvate + L-aspartate 4-semialdehyde ⇌ H(+) + H2O + (4S)-4-hydroxy-2,3,4,5-tetrahydro-(2S)-dipicolinate  (intracellular)
   Genes: Krad_1479 or Krad_2014 or MetaCyc_GI4N_210_MONOMER or MetaCyc_GI4N_746_MONOMER
   KEGG R10147

12. UDP-N-acetylmuramoyl-L-alanyl-D-glutamyl-meso-2,6-diaminoheptanedioate:D-alanyl-D-alanine ligase(ADP-forming) (MNXR5251_i), EC 6.3.2.10, 6.3.2.15
   H(+) + UDP-N-acetylmuramoyl-L-alanyl-D-glutamyl-6-carboxy-L-lysyl-D-alanyl-D-alanine + ADP + phosphate ⇌ UDP-N-acetylmuramoyl-L-alanyl-D-gamma-glutamyl-meso-2,6-diaminoheptanedioate(4-) + ATP + D-alanyl-D-alanine  (intracellular)
   Genes: Krad_3203 or MetaCyc_GI4N_3588_MONOMER
   KEGG R04617

13. UDP-N-acetylmuramoyl-L-alanyl-D-glutamate:(L)-meso-2,6-diaminoheptanedioate gamma-ligase (ADP-forming) (MNXR5186_i), EC 6.3.2.13
   H(+) + UDP-N-acetylmuramoyl-L-alanyl-D-gamma-glutamyl-meso-2,6-diaminoheptanedioate(4-) + ADP + phosphate ⇌ ATP + meso-2,6-diaminopimelic acid dizwitterion + UDP-N-acetylmuramoyl-L-alanyl-D-glutamate(4-)  (intracellular)
   Genes: Krad_3204 or MetaCyc_GI4N_442_MONOMER or MetaCyc_GI4N_3587_MONOMER
   KEGG R02788

14. LL-2,6-Diaminoheptanedioate 2-epimerase (MNXR1432_i), EC 5.1.1.7
   (2S,6S)-2,6-diaminopimelic acid dizwitterion ⇌ meso-2,6-diaminopimelic acid dizwitterion  (intracellular)
   Genes: Krad_1501 or MetaCyc_GI4N_724_MONOMER
   KEGG R02735

15. meso-2,6-diaminoheptanedioate carboxy-lyase (L-lysine-forming) (MNXR1430_i), EC 4.1.1.20
   H(+) + meso-2,6-diaminopimelic acid dizwitterion ⇌ CO(2) + L-lysinium(1+)  (intracellular)
   Genes: Krad_1251 or MetaCyc_GI4N_977_MONOMER
   KEGG R00451

16. 2-Hydroxybutane-1,2,4-tricarboxylate hydro-lyase (MNXR3441_i), EC 4.2.1.114, 4.2.1.36, 4.2.1.79
   H2O + but-1-ene-1,2,4-tricarboxylate ⇌ (2R)-homocitrate  (intracellular)
   Genes: Krad_1566
   KEGG R03444